Pathway: Metabolic pathways - Corynebacterium lujinxingii (part 3 of 4)
KEGG pathway cluj01100
Organism: Corynebacterium lujinxingii (Prokaryotes > Bacteria > Actinomycetota > Corynebacterium)
Genes are placed on KEGG's reference pathway by orthology. The organism may not use every step.

## Phenylalanine biosynthesis, chorismate => phenylpyruvate => phenylalanine (module M00024, partly present)
2. Prephenate <=> Phenylpyruvate. Prephenate <=> Phenylpyruvate + H2O + CO2 (R01373, EC 4.2.1.51). Catalysed by prephenate dehydratase: pheA (IAU68_10765).
3. Phenylpyruvate <=> L-Phenylalanine. L-Phenylalanine + 2-Oxoglutarate <=> Phenylpyruvate + L-Glutamate (R00694, EC 2.6.1.9). Catalysed by histidinol-phosphate aminotransferase: hisC (IAU68_03510).

## Tyrosine biosynthesis, chorismate => HPP => tyrosine (module M00025, partly present)
1. Chorismate <=> Prephenate. Reaction R01715 (IAU68_03080), as in step 1 of module M00024.
2. Prephenate <=> 3-(4-Hydroxyphenyl)pyruvate. Prephenate + NAD+ <=> 3-(4-Hydroxyphenyl)pyruvate + CO2 + NADH + H+ (R01728, EC 1.3.1.12). Catalysed by prephenate dehydrogenase: IAU68_00535.
3. 3-(4-Hydroxyphenyl)pyruvate <=> L-Tyrosine. L-Tyrosine + 2-Oxoglutarate <=> 3-(4-Hydroxyphenyl)pyruvate + L-Glutamate (R00734, EC 2.6.1.9). Catalysed by histidinol-phosphate aminotransferase: hisC.

## Pyrimidine ribonucleotide biosynthesis, UMP => UDP/UTP,CDP/CTP (module M00052, partly present)
1. UMP <=> UDP. ATP + UMP <=> ADP + UDP (R00158, EC 2.7.4.22). Catalysed by uridylate kinase: IAU68_07540.
2. UDP <=> UTP. ATP + UDP <=> ADP + UTP (R00156, EC 2.7.4.6). Catalysed by nucleoside-diphosphate kinase: ndk.
3. UTP <=> CTP. Reaction R00571 or R00573. No gene is listed for this step.
4. CTP <=> CDP. ATP + CDP <=> ADP + CTP (R00570, EC 2.7.4.6). Catalysed by nucleoside-diphosphate kinase: ndk.

## Pantothenate biosynthesis, valine/L-aspartate => pantothenate (module M00119, partly present)
1. L-Valine <=> 3-Methyl-2-oxobutanoic acid. Reaction R01214 (IAU68_08130), as in step 5 of module M00019.
2. 3-Methyl-2-oxobutanoic acid <=> 2-Dehydropantoate. 5,10-Methylenetetrahydrofolate + 3-Methyl-2-oxobutanoic acid + H2O <=> Tetrahydrofolate + 2-Dehydropantoate (R01226, EC 2.1.2.11). Catalysed by 3-methyl-2-oxobutanoate hydroxymethyltransferase: panB (IAU68_10280).
3. 2-Dehydropantoate <=> (R)-Pantoate. Reaction R02472. No gene is listed for this step.
4. New starting compound: L-Aspartate <=> beta-Alanine. Reaction R00489. No gene is listed for this step.
5. (R)-Pantoate + beta-Alanine <=> Pantothenate. ATP + (R)-Pantoate + beta-Alanine <=> AMP + Diphosphate + Pantothenate (R02473, EC 6.3.2.1). Catalysed by pantoate--beta-alanine ligase: IAU68_09910, IAU68_10285.

## Assimilatory sulfate reduction, sulfate => H2S (module M00176, partly present)
1. Sulfate <=> Adenylyl sulfate. ATP + Sulfate <=> Diphosphate + Adenylyl sulfate (R00529, EC 2.7.7.4). Catalysed by sulfate adenylyltransferase subunit 1: IAU68_10380; sulfate adenylyltransferase subunit 2: IAU68_10385.
2. Adenylyl sulfate <=> 3'-Phosphoadenylyl sulfate. Reaction R00509. No gene is listed for this step.
3. 3'-Phosphoadenylyl sulfate <=> Sulfite. Thioredoxin + 3'-Phosphoadenylyl sulfate <=> Thioredoxin disulfide + Sulfite + Adenosine 3',5'-bisphosphate (R02021, EC 1.8.4.8). Catalysed by phosphoadenosine phosphosulfate reductase: IAU68_10390.
4. Sulfite <=> Hydrogen sulfide. Hydrogen sulfide + 6 Oxidized ferredoxin + 3 H2O <=> Sulfite + 6 Reduced ferredoxin + 6 H+ (R00859, EC 1.8.7.1). Catalysed by sulfite reductase (ferredoxin): IAU68_10400.

## Isoleucine biosynthesis, pyruvate => 2-oxobutanoate (module M00535, partly present)
1. Pyruvate <=> (R)-2-Methylmalate. Reaction R07399. No gene is listed for this step.
2. (R)-2-Methylmalate <=> 2-Methylmaleate. (R)-2-Methylmalate <=> 2-Methylmaleate + H2O (R03896, EC 4.2.1.35). Catalysed by 3-isopropylmalate/(R)-2-methylmalate dehydratase large subunit: leuC; 3-isopropylmalate/(R)-2-methylmalate dehydratase small subunit: leuD.
3. 2-Methylmaleate <=> D-erythro-3-Methylmalate. 2-Methylmaleate + H2O <=> D-erythro-3-Methylmalate (R03898, EC 4.2.1.35). Catalysed by 3-isopropylmalate/(R)-2-methylmalate dehydratase large subunit: leuC; 3-isopropylmalate/(R)-2-methylmalate dehydratase small subunit: leuD.
4. D-erythro-3-Methylmalate <=> 2-Oxobutanoate. 2-Oxobutanoate + CO2 + NADH + H+ <=> D-erythro-3-Methylmalate + NAD+ (R00994, EC 1.1.1.85). Catalysed by 3-isopropylmalate dehydrogenase: IAU68_05175.

## Cysteine biosynthesis, methionine => cysteine (module M00609, partly present)
1. L-Methionine <=> S-Adenosyl-L-methionine. Orthophosphate + Diphosphate + S-Adenosyl-L-methionine <=> ATP + L-Methionine + H2O (R00177, EC 2.5.1.6). Catalysed by S-adenosylmethionine synthetase: IAU68_06315.
2. S-Adenosyl-L-methionine <=> S-Adenosyl-L-homocysteine. Reaction R10404. No gene is listed for this step.
3. S-Adenosyl-L-homocysteine <=> S-Ribosyl-L-homocysteine. S-Adenosyl-L-homocysteine + H2O <=> S-Ribosyl-L-homocysteine + Adenine (R00194, EC 3.2.2.9). Catalysed by adenosylhomocysteine nucleosidase: IAU68_10365.
4. S-Ribosyl-L-homocysteine <=> L-Homocysteine. S-Ribosyl-L-homocysteine <=> (S)-4,5-Dihydroxypentane-2,3-dione + L-Homocysteine (R01291, EC 4.4.1.21). Catalysed by S-ribosylhomocysteine lyase: IAU68_03955.
5. L-Homocysteine <=> L-Cystathionine. Reaction R10305. No gene is listed for this step.
6. L-Cystathionine <=> L-Cysteine. Reaction R01001. No gene is listed for this step.

## Thiamine salvage pathway, HMP/HET => TMP (module M00899, partly present)
1. 5-(2-Hydroxyethyl)-4-methylthiazole <=> 4-Methyl-5-(2-phosphooxyethyl)thiazole. Reaction R04448. No gene is listed for this step.
2. New starting compound: 4-Amino-5-hydroxymethyl-2-methylpyrimidine <=> 4-Amino-2-methyl-5-(phosphooxymethyl)pyrimidine. ATP + 4-Amino-5-hydroxymethyl-2-methylpyrimidine <=> ADP + 4-Amino-2-methyl-5-(phosphooxymethyl)pyrimidine (R03471, EC 2.7.1.49). Catalysed by hydroxymethylpyrimidine kinase / phosphomethylpyrimidine kinase / thiamine-phosphate diphosphorylase: thiD.
3. 4-Amino-2-methyl-5-(phosphooxymethyl)pyrimidine <=> 4-Amino-5-hydroxymethyl-2-methylpyrimidine diphosphate. Reaction R04509 (thiD), as in step 7 of module M00895.
4. 4-Amino-5-hydroxymethyl-2-methylpyrimidine diphosphate + 4-Methyl-5-(2-phosphooxyethyl)thiazole <=> Thiamin monophosphate. 4-Amino-5-hydroxymethyl-2-methylpyrimidine diphosphate + 4-Methyl-5-(2-phosphooxyethyl)thiazole <=> Diphosphate + Thiamin monophosphate (R03223, EC 2.5.1.3). Catalysed by thiamine-phosphate pyrophosphorylase: IAU68_02675; hydroxymethylpyrimidine kinase / phosphomethylpyrimidine kinase / thiamine-phosphate diphosphorylase: thiD.

## Serine biosynthesis, glycerate-3P => serine (module M00020, partly present)
1. 3-Phospho-D-glycerate <=> 3-Phosphonooxypyruvate. 3-Phospho-D-glycerate + NAD+ <=> 3-Phosphonooxypyruvate + NADH + H+ (R01513, EC 1.1.1.95). Catalysed by D-3-phosphoglycerate dehydrogenase / 2-oxoglutarate reductase: IAU68_05170.
2. 3-Phosphonooxypyruvate <=> O-Phospho-L-serine. O-Phospho-L-serine + 2-Oxoglutarate <=> 3-Phosphonooxypyruvate + L-Glutamate (R04173, EC 2.6.1.52). Catalysed by phosphoserine aminotransferase: IAU68_02975.
3. O-Phospho-L-serine <=> L-Serine. Reaction R00582. No gene is listed for this step.

## Glycogen degradation, glycogen => glucose-6P (module M00855, partly present)
1. Starch <=> D-Glucose 1-phosphate. Starch + Orthophosphate <=> Amylose + D-Glucose 1-phosphate (R02111, EC 2.4.1.1). Catalysed by glycogen phosphorylase: IAU68_07705; 4-alpha-glucanotransferase: malQ (IAU68_08755).
2. D-Glucose 1-phosphate <=> D-Glucose 6-phosphate (R08639, EC 5.4.2.2). Catalysed by phosphoglucomutase: IAU68_09435.

## Guanine ribonucleotide degradation, GMP => Urate (module M00959, partly present)
1. GMP <=> Guanosine. GMP + H2O <=> Guanosine + Orthophosphate (R01227, EC 3.1.3.5). Catalysed by 5'-nucleotidase: IAU68_04325, IAU68_06495; 5'-nucleotidase: IAU68_08355.
2. Guanosine <=> Guanine. Guanosine + Orthophosphate <=> Guanine + alpha-D-Ribose 1-phosphate (R02147, EC 2.4.2.1). Catalysed by purine-nucleoside/S-methyl-5'-thioadenosine phosphorylase / adenosine deaminase: pgeF.
3. Guanine <=> Xanthine. Reaction R01676. No gene is listed for this step.
4. Xanthine <=> Urate. Reaction R02103 or R02107. No gene is listed for this step.

## Further reactions
Acetyl-CoA <=> Malonyl-CoA. ATP + Acetyl-CoA + HCO3- <=> ADP + Orthophosphate + Malonyl-CoA (R00742, EC 6.4.1.2). Catalysed by acetyl-CoA/propionyl-CoA/long-chain acyl-CoA carboxylase, biotin carboxylase, biotin carboxyl carrier protein: IAU68_02260, IAU68_03335.
Propenoyl-CoA <=> Propanoyl-CoA. Propanoyl-CoA + NADP+ <=> Propenoyl-CoA + NADPH + H+ (R00919, EC 1.3.1.-). Catalysed by acrylyl-CoA reductase (NADPH): IAU68_11135.
Propanoyl-CoA <=> (S)-Methylmalonyl-CoA. ATP + Propanoyl-CoA + HCO3- <=> ADP + Orthophosphate + (S)-Methylmalonyl-CoA (R01859, EC 6.4.1.3). Catalysed by acetyl-CoA/propionyl-CoA/long-chain acyl-CoA carboxylase, biotin carboxylase, biotin carboxyl carrier protein: IAU68_02260, IAU68_03335; propionyl-CoA/long-chain acyl-CoA carboxylase carboxyl transferase subunit: IAU68_02290; acyl-CoA carboxylase epsilon subunit: IAU68_02285.
Pyruvate <=> Oxaloacetate. ATP + Pyruvate + HCO3- <=> ADP + Orthophosphate + Oxaloacetate (R00344, EC 6.4.1.1). Catalysed by pyruvate carboxylase: IAU68_02245.
2-Oxoglutarate <=> L-Glutamate. L-Glutamate + NADP+ + H2O <=> 2-Oxoglutarate + Ammonia + NADPH + H+ (R00248, EC 1.4.1.4). Catalysed by glutamate dehydrogenase (NADP+): gdhA (IAU68_07680).
D-Erythrose 4-phosphate + Glycerone phosphate <=> Sedoheptulose 1,7-bisphosphate. Sedoheptulose 1,7-bisphosphate <=> Glycerone phosphate + D-Erythrose 4-phosphate (R01829, EC 4.1.2.13). Catalysed by fructose-bisphosphate aldolase, class II: fbaA.
5'-Methylthioadenosine <=> 5-Methylthio-D-ribose. 5'-Methylthioadenosine + H2O <=> Adenine + 5-Methylthio-D-ribose (R01401, EC 3.2.2.9). Catalysed by adenosylhomocysteine nucleosidase: IAU68_10365.
5'-Methylthioadenosine <=> S-Methyl-5-thio-D-ribose 1-phosphate. 5'-Methylthioadenosine + Orthophosphate <=> Adenine + S-Methyl-5-thio-D-ribose 1-phosphate (R01402, EC 2.4.2.28). Catalysed by purine-nucleoside/S-methyl-5'-thioadenosine phosphorylase / adenosine deaminase: pgeF.
Uroporphyrinogen III <=> Precorrin 2. 2 S-Adenosyl-L-methionine + Uroporphyrinogen III <=> 2 S-Adenosyl-L-homocysteine + Precorrin 2 (R03194, EC 2.1.1.107). Catalysed by uroporphyrin-III C-methyltransferase: cobA (IAU68_07455); uroporphyrinogen III methyltransferase / synthase: IAU68_01175.
Sirohydrochlorin <=> Cobalt-sirohydrochlorin. Sirohydrochlorin + Cobalt ion <=> Cobalt-sirohydrochlorin + 2 H+ (R05807, EC 4.99.1.3). Catalysed by sirohydrochlorin cobaltochelatase: IAU68_10375.
Dolichyl phosphate D-mannose + [Protein]-L-serine <=> (Man)1 (Ser/Thr)1. Dolichyl phosphate D-mannose + [Protein]-L-serine <=> Dolichyl phosphate + G13027 (R07620, EC 2.4.1.109). Catalysed by dolichyl-phosphate-mannose-protein mannosyltransferase: IAU68_03255.
5-Oxopentanoate <=> Glutarate. 5-Oxopentanoate + NAD+ + H2O <=> Glutarate + NADH + H+ (R02401, EC 1.2.1.20). Catalysed by succinate-semialdehyde dehydrogenase / glutarate-semialdehyde dehydrogenase: IAU68_01555, IAU68_08360.
N-(5'-Phospho-D-1'-ribulosylformimino)-5-amino-1-(5''-phospho-D-ribosyl)-4-imidazolecarboxamide <=> D-erythro-1-(Imidazol-4-yl)glycerol 3-phosphate. N-(5'-Phospho-D-1'-ribulosylformimino)-5-amino-1-(5''-phospho-D-ribosyl)-4-imidazolecarboxamide + L-Glutamine <=> D-erythro-1-(Imidazol-4-yl)glycerol 3-phosphate + 1-(5'-Phosphoribosyl)-5-amino-4-imidazolecarboxamide + L-Glutamate (R04558, EC 4.3.2.10). Catalysed by imidazole glycerol-phosphate synthase subunit HisH: IAU68_07755.
3-(Imidazol-4-yl)-2-oxopropyl phosphate <=> L-Histidinol phosphate. L-Histidinol phosphate + 2-Oxoglutarate <=> 3-(Imidazol-4-yl)-2-oxopropyl phosphate + L-Glutamate (R03243, EC 2.6.1.9). Catalysed by histidinol-phosphate aminotransferase: hisC.
D-Glycerate <=> 2-Phospho-D-glycerate. D-Glycerate + ATP <=> 2-Phospho-D-glycerate + ADP (R08572, EC 2.7.1.165). Catalysed by glycerate 2-kinase: IAU68_07685.
2-Phosphoglycolate <=> Glycolate. 2-Phosphoglycolate + H2O <=> Glycolate + Orthophosphate (R01334, EC 3.1.3.18). Catalysed by phosphoglycolate phosphatase: IAU68_08305.
2-Methoxy-6-all-trans-polyprenyl-1,4-benzoquinol <=> 5-Methoxy-2-methyl-3-(all-trans-polyprenyl)benzene-1,4-diol. S-Adenosyl-L-methionine + 2-Methoxy-6-all-trans-polyprenyl-1,4-benzoquinol <=> S-Adenosyl-L-homocysteine + 5-Methoxy-2-methyl-3-(all-trans-polyprenyl)benzene-1,4-diol (R09737, EC 2.1.1.201). Catalysed by demethylmenaquinone methyltransferase / 2-methoxy-6-polyprenyl-1,4-benzoquinol methylase: IAU68_01485.
UDP-glucose <=> UDP-glucuronate. UDP-glucose + H2O + 2 NAD+ <=> UDP-glucuronate + 2 NADH + 2 H+ (R00286, EC 1.1.1.22). Catalysed by UDPglucose 6-dehydrogenase: IAU68_10480.
Dimethylbenzimidazole <=> N1-(5-Phospho-alpha-D-ribosyl)-5,6-dimethylbenzimidazole. Nicotinate D-ribonucleotide + Dimethylbenzimidazole <=> Nicotinate + N1-(5-Phospho-alpha-D-ribosyl)-5,6-dimethylbenzimidazole + H+ (R04148, EC 2.4.2.21). Catalysed by nicotinate-nucleotide--dimethylbenzimidazole phosphoribosyltransferase: IAU68_08125.
N1-(5-Phospho-alpha-D-ribosyl)-5,6-dimethylbenzimidazole <=> alpha-Ribazole. N1-(5-Phospho-alpha-D-ribosyl)-5,6-dimethylbenzimidazole + H2O <=> alpha-Ribazole + Orthophosphate (R04594, EC 3.1.3.73). Catalysed by ribonuclease H / adenosylcobalamin/alpha-ribazole phosphatase: IAU68_08290.
Nicotinate D-ribonucleotide <=> Deamino-NAD+. ATP + Nicotinate D-ribonucleotide <=> Diphosphate + Deamino-NAD+ (R03005, EC 2.7.7.18). Catalysed by nicotinate-nucleotide adenylyltransferase: IAU68_08905.
Deamino-NAD+ <=> NAD+. ATP + Deamino-NAD+ + Ammonia <=> AMP + Diphosphate + NAD+ (R00189, EC 6.3.1.5). Catalysed by NAD+ synthase: nadE (IAU68_09390).
(Z)-But-2-ene-1,2,3-tricarboxylate <=> (2S,3R)-3-Hydroxybutane-1,2,3-tricarboxylate. (2S,3R)-3-Hydroxybutane-1,2,3-tricarboxylate <=> (Z)-But-2-ene-1,2,3-tricarboxylate + H2O (R04425, EC 4.2.1.99). Catalysed by aconitate hydratase A / 2-methylisocitrate dehydratase: acnA.
L-Leucine <=> 4-Methyl-2-oxopentanoate. L-Leucine + 2-Oxoglutarate <=> 4-Methyl-2-oxopentanoate + L-Glutamate (R01090, EC 2.6.1.42). Catalysed by branched-chain amino acid aminotransferase: IAU68_08130.
Pyruvate <=> L-Alanine. L-Alanine + 2-Oxoglutarate <=> Pyruvate + L-Glutamate (R00258, EC 2.6.1.2). Catalysed by alanine-synthesizing transaminase: IAU68_10465.
L-Glutamate <=> N-Acetyl-L-glutamate. Acetyl-CoA + L-Glutamate <=> CoA + N-Acetyl-L-glutamate (R00259, EC 2.3.1.1). Catalysed by N-acetylglutamate synthase: IAU68_10135.
Anthraniloyl-CoA <=> 2-Methylquinolin-4-ol. Anthraniloyl-CoA + 2 Malonyl-CoA <=> 2-Methylquinolin-4-ol + 3 CO2 + 3 CoA (R12049, EC 2.3.1.-). Catalysed by acyl carrier protein: IAU68_08350.
Indoleglycerol phosphate <=> Indole. Indoleglycerol phosphate <=> Indole + D-Glyceraldehyde 3-phosphate (R02340, EC 4.2.1.20). Catalysed by tryptophan synthase alpha chain: trpA; tryptophan synthase beta chain: trpB.
5,10-Methylenetetrahydrofolate <=> 5-Methyltetrahydrofolate. 5-Methyltetrahydrofolate + NAD+ <=> 5,10-Methylenetetrahydrofolate + NADH + H+ (R07168, EC 1.5.1.54). Catalysed by methylenetetrahydrofolate reductase (NADH): IAU68_00130.
2-Oxo-3-hydroxy-4-phosphobutanoate <=> O-Phospho-4-hydroxy-L-threonine. O-Phospho-4-hydroxy-L-threonine + 2-Oxoglutarate <=> 2-Oxo-3-hydroxy-4-phosphobutanoate + L-Glutamate (R05085, EC 2.6.1.52). Catalysed by phosphoserine aminotransferase: IAU68_02975.
Pyridoxine phosphate <=> Pyridoxal phosphate. Pyridoxine phosphate + Oxygen <=> Hydrogen peroxide + Pyridoxal phosphate (R00278, EC 1.4.3.5). Catalysed by pyridoxamine 5'-phosphate oxidase: IAU68_04405.
O-Phospho-L-serine <=> N-[(2S)-2-Amino-2-carboxyethyl]-L-glutamate. O-Phospho-L-serine + L-Glutamate <=> N-[(2S)-2-Amino-2-carboxyethyl]-L-glutamate + Orthophosphate (R11705, EC 2.5.1.140). Catalysed by N-(2-amino-2-carboxyethyl)-L-glutamate synthase: IAU68_05245.
Thiamin monophosphate <=> Thiamine. Thiamin monophosphate + H2O <=> Thiamine + Orthophosphate (R02135, EC 3.1.3.100). Catalysed by ribosome biogenesis GTPase / thiamine phosphate phosphatase: rsgA (IAU68_02460).
Dethiobiotin <=> Biotin. Dethiobiotin + Sulfur donor + 2 S-Adenosyl-L-methionine + 2 e- + 2 H+ <=> Biotin + 2 L-Methionine + 2 5'-Deoxyadenosine (R01078, EC 2.8.1.6). Catalysed by biotin synthase: bioB (IAU68_02155).
L-Threonine <=> 2-Oxobutanoate. L-Threonine <=> 2-Oxobutanoate + Ammonia (R00996, EC 4.3.1.19). Catalysed by threonine dehydratase: ilvA (IAU68_07825).
Ammonia <=> L-Glutamine. ATP + L-Glutamate + Ammonia <=> ADP + Orthophosphate + L-Glutamine (R00253, EC 6.3.1.2). Catalysed by glutamine synthetase: glnA (IAU68_08195), IAU68_08260.
(2R)-3-Sulfolactate <=> 3-Sulfopyruvate. (2R)-3-Sulfolactate + NAD+ <=> 3-Sulfopyruvate + NADH + H+ (R07136, EC 1.1.1.37). Catalysed by malate dehydrogenase: IAU68_09000.
O-Phospho-L-homoserine <=> L-Threonine. O-Phospho-L-homoserine + H2O <=> L-Threonine + Orthophosphate (R01466, EC 4.2.3.1). Catalysed by threonine synthase: IAU68_08240.
Acetyl-CoA + Malonyl-[acyl-carrier protein] <=> Acetoacetyl-[acp]. Acetyl-CoA + Malonyl-[acyl-carrier protein] <=> Acetoacetyl-[acp] + CoA + CO2 (R10707, EC 2.3.1.180). Catalysed by 3-oxoacyl-[acyl-carrier-protein] synthase III: IAU68_09220.
Adenylated molybdopterin <=> Molybdoenzyme molybdenum cofactor. Adenylated molybdopterin + Molybdate <=> Molybdoenzyme molybdenum cofactor + AMP + H2O (R09735, EC 2.10.1.1). Catalysed by molybdopterin molybdotransferase: IAU68_03215.
L-Serine <=> Pyruvate. L-Serine <=> Pyruvate + Ammonia (R00220, EC 4.3.1.17, 4.3.1.19). Catalysed by L-serine dehydratase: IAU68_06475; threonine dehydratase: ilvA.
L-Glutamate + L-Cysteine <=> gamma-L-Glutamyl-L-cysteine. ATP + L-Glutamate + L-Cysteine <=> ADP + Orthophosphate + gamma-L-Glutamyl-L-cysteine (R00894, EC 6.3.2.2). Catalysed by glutamate---cysteine ligase / carboxylate-amine ligase: IAU68_10110.
S-Adenosyl-L-methionine <=> S-Adenosyl-L-homocysteine. S-Adenosyl-L-methionine + DNA cytosine <=> S-Adenosyl-L-homocysteine + 5-Methylcytosine in DNA (R04858, EC 2.1.1.37). Catalysed by DNA (cytosine-5)-methyltransferase 1: IAU68_04705.
1D-myo-Inositol 3-phosphate <=> myo-Inositol. 1D-myo-Inositol 3-phosphate + H2O <=> myo-Inositol + Orthophosphate (R01187, EC 3.1.3.25). Catalysed by myo-inositol-1(or 4)-monophosphatase: IAU68_07750.
Glycerone <=> Glycerone phosphate. ATP + Glycerone <=> ADP + Glycerone phosphate (R01011, EC 2.7.1.29). Catalysed by triose/dihydroxyacetone kinase / FAD-AMP lyase (cyclizing): IAU68_08150.
alpha-D-Galactose <=> alpha-D-Galactose 1-phosphate. ATP + alpha-D-Galactose <=> ADP + alpha-D-Galactose 1-phosphate (R01092, EC 2.7.1.6). Catalysed by galactokinase: IAU68_08275.
2-Oxo-2,3-dihydrofuran-5-acetate <=> 3-Oxoadipate. 2-Oxo-2,3-dihydrofuran-5-acetate + H2O <=> 3-Oxoadipate (R02991, EC 3.1.1.24). Catalysed by 3-oxoadipate enol-lactonase: IAU68_09015.
1-Acyl-sn-glycerol 3-phosphate <=> Phosphatidate. Phosphatidate + CoA <=> 1-Acyl-sn-glycerol 3-phosphate + Acyl-CoA (R02241, EC 2.3.1.51). Catalysed by 1-acyl-sn-glycerol-3-phosphate acyltransferase: IAU68_08050.
1,2-Diacyl-sn-glycerol <=> Triacylglycerol. Triacylglycerol + CoA <=> 1,2-Diacyl-sn-glycerol + Acyl-CoA (R02251, EC 2.3.1.20). Catalysed by diacylglycerol O-acyltransferase / trehalose O-mycolyltransferase / mycolyltransferase Ag85: IAU68_10645.
(S)-1-Pyrroline-5-carboxylate <=> L-Proline. L-Proline + NAD+ <=> (S)-1-Pyrroline-5-carboxylate + NADH + H+ (R01248, EC 1.5.1.2). Catalysed by pyrroline-5-carboxylate reductase: proC.
Succinate semialdehyde <=> Succinate. Succinate semialdehyde + NAD+ + H2O <=> Succinate + NADH + H+ (R00713, EC 1.2.1.16). Catalysed by succinate-semialdehyde dehydrogenase / glutarate-semialdehyde dehydrogenase: IAU68_01555, IAU68_08360.
Succinate semialdehyde <=> Succinate. Succinate semialdehyde + NADP+ + H2O <=> Succinate + NADPH + H+ (R00714, EC 1.2.1.16, 1.2.1.79). Catalysed by succinate-semialdehyde dehydrogenase / glutarate-semialdehyde dehydrogenase: IAU68_01555, IAU68_08360.
Phosphatidate <=> CDP-diacylglycerol. CTP + Phosphatidate <=> Diphosphate + CDP-diacylglycerol (R01799, EC 2.7.7.41). Catalysed by phosphatidate cytidylyltransferase: IAU68_07525.
L-Arogenate <=> L-Phenylalanine. L-Arogenate <=> L-Phenylalanine + H2O + CO2 (R00691, EC 4.2.1.51). Catalysed by prephenate dehydratase: pheA.
UDP-glucose <=> UDP-6-sulfoquinovose. UDP-glucose + Sulfite <=> UDP-6-sulfoquinovose + H2O (R05775, EC 3.13.1.1). Catalysed by UDP-sulfoquinovose synthase: IAU68_03395.
Nitrite <=> Ammonia. Ammonia + 3 NAD+ + 2 H2O <=> Nitrite + 3 NADH + 3 H+ (R00787, EC 1.7.1.15). Catalysed by nitrite reductase (NADH) large subunit: nirB (IAU68_01695); nitrite reductase (NADH) small subunit: nirD (IAU68_01700).
Hexadecanoic acid <=> Palmitoyl-CoA. ATP + Hexadecanoic acid + CoA <=> AMP + Palmitoyl-CoA + Diphosphate (R01280, EC 6.2.1.3). Catalysed by long-chain-fatty-acid---CoA ligase: IAU68_01065, IAU68_08750.
D-Ribose 5-phosphate <=> 5-Phospho-alpha-D-ribose 1-diphosphate. ATP + D-Ribose 5-phosphate <=> AMP + 5-Phospho-alpha-D-ribose 1-diphosphate (R01049, EC 2.7.6.1). Catalysed by ribose-phosphate pyrophosphokinase: IAU68_03525.
D-Ribose 5-phosphate + D-Glyceraldehyde 3-phosphate + L-Glutamine <=> Pyridoxal phosphate. D-Ribose 5-phosphate + D-Glyceraldehyde 3-phosphate + L-Glutamine <=> Pyridoxal phosphate + L-Glutamate + 3 H2O + Orthophosphate (R10089, EC 4.3.3.6). Catalysed by pyridoxal 5'-phosphate synthase pdxS subunit: pdxS (IAU68_05935).
2-Oxoadipate <=> Glutaryl-CoA. 2-Oxoadipate + CoA + NAD+ <=> Glutaryl-CoA + CO2 + NADH + H+ (R01933, EC 1.2.1.-). Catalysed by dihydrolipoyl dehydrogenase: lpdA.
Propanoyl-CoA <=> Propanoyl phosphate. Propanoyl-CoA + Orthophosphate <=> Propanoyl phosphate + CoA (R00921, EC 2.3.1.8). Catalysed by phosphate acetyltransferase: pta.
Fumarate <=> L-Aspartate. L-Aspartate <=> Fumarate + Ammonia (R00490, EC 4.3.1.1). Catalysed by aspartate ammonia-lyase: aspA (IAU68_05980).
L-Glutamate <=> L-Glutamine. L-Glutamine + H2O <=> L-Glutamate + Ammonia (R00256, EC 3.5.1.2, 6.3.5.5). Catalysed by carbamoyl-phosphate synthase large subunit: carB; phosphoribosylformylglycinamidine synthase subunit PurQ / glutaminase: purQ.
L-Glutamate <=> D-Glutamate (R00260, EC 5.1.1.3). Catalysed by glutamate racemase: IAU68_09315.
L-Glutamate <=> (S)-1-Pyrroline-5-carboxylate. (S)-1-Pyrroline-5-carboxylate + NAD+ + 2 H2O <=> L-Glutamate + NADH + H+ (R00707, EC 1.2.1.88). Catalysed by RHH-type transcriptional regulator, proline utilization regulon repressor / proline dehydrogenase / delta 1-pyrroline-5-carboxylate dehydrogenase: IAU68_06765.
L-erythro-4-Hydroxyglutamate <=> L-1-Pyrroline-3-hydroxy-5-carboxylate. L-1-Pyrroline-3-hydroxy-5-carboxylate + NAD+ + 2 H2O <=> L-erythro-4-Hydroxyglutamate + NADH + H+ (R04444, EC 1.2.1.88). Catalysed by RHH-type transcriptional regulator, proline utilization regulon repressor / proline dehydrogenase / delta 1-pyrroline-5-carboxylate dehydrogenase: IAU68_06765.
L-erythro-4-Hydroxyglutamate <=> L-1-Pyrroline-3-hydroxy-5-carboxylate. L-1-Pyrroline-3-hydroxy-5-carboxylate + NADP+ + 2 H2O <=> L-erythro-4-Hydroxyglutamate + NADPH + H+ (R04445, EC 1.2.1.88). Catalysed by RHH-type transcriptional regulator, proline utilization regulon repressor / proline dehydrogenase / delta 1-pyrroline-5-carboxylate dehydrogenase: IAU68_06765.
L-erythro-4-Hydroxyglutamate <=> L-4-Hydroxyglutamate semialdehyde. L-erythro-4-Hydroxyglutamate + NADH + H+ <=> L-4-Hydroxyglutamate semialdehyde + NAD+ + H2O (R05051, EC 1.2.1.88). Catalysed by RHH-type transcriptional regulator, proline utilization regulon repressor / proline dehydrogenase / delta 1-pyrroline-5-carboxylate dehydrogenase: IAU68_06765.
Pyridoxine <=> Pyridoxine phosphate. ATP + Pyridoxine <=> ADP + Pyridoxine phosphate (R01909, EC 2.7.1.35). Catalysed by pyridoxine kinase: pdxY (IAU68_08705).
Acetyl phosphate <=> Acetate. Acetyl phosphate + H2O <=> Acetate + Orthophosphate (R00317, EC 3.6.1.7). Catalysed by acylphosphatase: IAU68_07645.
Pyruvate <=> Acetyl-CoA. Pyruvate + CoA + NAD+ <=> Acetyl-CoA + CO2 + NADH + H+ (R00209, EC 1.2.1.104). Catalysed by pyruvate dehydrogenase E1 component: aceE (IAU68_08335); dihydrolipoyl dehydrogenase: lpdA; pyruvate dehydrogenase E2 component (dihydrolipoyllysine-residue acetyltransferase): sucB (IAU68_08145).
Pyruvate <=> Acetyl-CoA. Acetyl-CoA + Formate <=> CoA + Pyruvate (R00212, EC 2.3.1.54). Catalysed by formate C-acetyltransferase: IAU68_05825.
Pyruvate <=> (R)-Lactate. (R)-Lactate + Acceptor <=> Pyruvate + Reduced acceptor (R00297, EC 1.1.99.6). Catalysed by D-lactate dehydrogenase: IAU68_02905, IAU68_05840.
Pyruvate <=> (S)-Lactate. (S)-Lactate + NAD+ <=> Pyruvate + NADH + H+ (R00703, EC 1.1.1.27). Catalysed by L-lactate dehydrogenase: IAU68_04710.
Pyruvate <=> L-Cysteine. L-Cysteine + H2O <=> Hydrogen sulfide + Pyruvate + Ammonia (R00782, EC 4.4.1.13). Catalysed by cysteine-S-conjugate beta-lyase: IAU68_08795.
L-Cystine <=> Thiocysteine. L-Cystine + H2O <=> Pyruvate + Ammonia + Thiocysteine (R02408, EC 4.4.1.13). Catalysed by cysteine-S-conjugate beta-lyase: IAU68_08795.
D-Alanine <=> D-Alanyl-D-alanine. ATP + 2 D-Alanine <=> ADP + Orthophosphate + D-Alanyl-D-alanine (R01150, EC 6.3.2.4). Catalysed by D-alanine-D-alanine ligase: IAU68_05320.
Pyruvate <=> Mercaptopyruvate. Mercaptopyruvate + Thioredoxin <=> Hydrogen sulfide + Pyruvate + Thioredoxin disulfide (R03105, EC 2.8.1.2). Catalysed by thiosulfate/3-mercaptopyruvate sulfurtransferase: IAU68_02265, IAU68_10270.
Pyruvate <=> Acetate. Pyruvate + Ubiquinone + H2O <=> Acetate + Ubiquinol + CO2 (R03145, EC 1.2.5.1). Catalysed by pyruvate dehydrogenase (quinone): IAU68_10320.
L-Cysteine + [Enzyme]-cysteine <=> [Enzyme]-S-sulfanylcysteine. [Enzyme]-cysteine + L-Cysteine <=> [Enzyme]-S-sulfanylcysteine + L-Alanine (R07460, EC 2.8.1.7). Catalysed by cysteine desulfurase: IAU68_05005.
Phosphoenolpyruvate <=> Pyruvate. Nucleoside triphosphate + Pyruvate <=> NDP + Phosphoenolpyruvate (R02320, EC 2.7.1.40). Catalysed by pyruvate kinase: pyk.
2-Oxoglutarate <=> Succinyl-CoA. 2-Oxoglutarate + CoA + NAD+ <=> Succinyl-CoA + CO2 + NADH + H+ (R08549, EC 1.2.1.105). Catalysed by dihydrolipoyl dehydrogenase: lpdA; multifunctional 2-oxoglutarate metabolism enzyme: IAU68_04640.
D-Glutamate <=> D-Glutamine. D-Glutamine + H2O <=> D-Glutamate + Ammonia (R01579, EC 3.5.1.2). Catalysed by phosphoribosylformylglycinamidine synthase subunit PurQ / glutaminase: purQ.
(S)-3-Hydroxyisobutyrate <=> (S)-Methylmalonate semialdehyde. (S)-3-Hydroxyisobutyrate + NAD+ <=> (S)-Methylmalonate semialdehyde + NADH + H+ (R05066, EC 1.1.1.31). Catalysed by 3-hydroxyisobutyrate dehydrogenase: IAU68_01225.
D-Phenylalanine <=> Phenylpyruvate. D-Phenylalanine + H2O + Quinone <=> Phenylpyruvate + Ammonia + Hydroquinone (R01374, EC 1.4.5.1). Catalysed by D-amino-acid dehydrogenase: IAU68_06760.
3-Fumarylpyruvate <=> Fumarate + Pyruvate. 3-Fumarylpyruvate + H2O <=> Fumarate + Pyruvate (R01085, EC 3.7.1.5). Catalysed by acylpyruvate hydrolase: IAU68_03485.
D-Fructose 6-phosphate <=> D-Fructose 1,6-bisphosphate. Diphosphate + D-Fructose 6-phosphate <=> Orthophosphate + D-Fructose 1,6-bisphosphate (R00764, EC 2.7.1.90). Catalysed by ATP-dependent phosphofructokinase / diphosphate-dependent phosphofructokinase: IAU68_05080.
GTP <=> Guanosine 3'-diphosphate 5'-triphosphate. ATP + GTP <=> AMP + Guanosine 3'-diphosphate 5'-triphosphate (R00429, EC 2.7.6.5). Catalysed by GTP diphosphokinase / guanosine-3',5'-bis(diphosphate) 3'-diphosphatase: IAU68_06500.
Guanosine 3'-diphosphate 5'-triphosphate <=> Guanosine 3',5'-bis(diphosphate). Guanosine 3'-diphosphate 5'-triphosphate + H2O <=> Guanosine 3',5'-bis(diphosphate) + Orthophosphate (R03409, EC 3.6.1.11, 3.6.1.40). Catalysed by exopolyphosphatase / guanosine-5'-triphosphate,3'-diphosphate pyrophosphatase: IAU68_01120, IAU68_08560.
Guanosine 3',5'-bis(diphosphate) <=> GDP. Guanosine 3',5'-bis(diphosphate) + H2O <=> GDP + Diphosphate (R00336, EC 3.1.7.2). Catalysed by GTP diphosphokinase / guanosine-3',5'-bis(diphosphate) 3'-diphosphatase: IAU68_06500.
GDP <=> GTP. GTP + Pyruvate <=> GDP + Phosphoenolpyruvate (R00430, EC 2.7.1.40). Catalysed by pyruvate kinase: pyk.
GTP <=> 3',5'-Cyclic GMP. GTP <=> 3',5'-Cyclic GMP + Diphosphate (R00434, EC 4.6.1.1). Catalysed by adenylate cyclase: IAU68_00910.
Guanosine <=> Guanine. Guanosine + H2O <=> Guanine + D-Ribose (R01677, EC 3.2.2.1). Catalysed by purine nucleosidase: IAU68_04675.
Guanine <=> GMP. GMP + Diphosphate <=> Guanine + 5-Phospho-alpha-D-ribose 1-diphosphate (R01229, EC 2.4.2.8). Catalysed by hypoxanthine phosphoribosyltransferase: hpt (IAU68_09955).
Xanthosine <=> Xanthine. Xanthosine + H2O <=> Xanthine + D-Ribose (R02143, EC 3.2.2.1). Catalysed by purine nucleosidase: IAU68_04675.
Xanthine <=> Xanthosine 5'-phosphate. Xanthosine 5'-phosphate + Diphosphate <=> Xanthine + 5-Phospho-alpha-D-ribose 1-diphosphate (R02142, EC 2.4.2.8). Catalysed by hypoxanthine phosphoribosyltransferase: hpt.
Xanthosine 5'-phosphate <=> Xanthosine. Xanthosine 5'-phosphate + H2O <=> Xanthosine + Orthophosphate (R02719, EC 3.1.3.5). Catalysed by 5'-nucleotidase: IAU68_04325, IAU68_06495; 5'-nucleotidase: IAU68_08355.
dGTP <=> dGMP. dGTP + H2O <=> dGMP + Diphosphate (R01855, EC 3.6.1.-). Catalysed by XTP/dITP diphosphohydrolase: rdgB (IAU68_09300).
dGTP <=> Deoxyguanosine. dGTP + H2O <=> Deoxyguanosine + Triphosphate (R01856, EC 3.1.5.1). Catalysed by dGTPase: IAU68_08650.
Deoxyguanosine <=> dGMP. dGMP + H2O <=> Deoxyguanosine + Orthophosphate (R01968, EC 3.1.3.5). Catalysed by 5'-nucleotidase: IAU68_04325, IAU68_06495; 5'-nucleotidase: IAU68_08355.
Dihydrofolate <=> Folate. Dihydrofolate + NAD+ <=> Folate + NADH + H+ (R02235, EC 1.5.1.3). Catalysed by dihydrofolate reductase: IAU68_03040.
Folate <=> Tetrahydrofolate. Tetrahydrofolate + 2 NAD+ <=> Folate + 2 NADH + 2 H+ (R00937, EC 1.5.1.3). Catalysed by dihydrofolate reductase: IAU68_03040.
Tetrahydrofolate <=> 10-Formyltetrahydrofolate. L-Methionyl-tRNA + 10-Formyltetrahydrofolate <=> Tetrahydrofolate + N-Formylmethionyl-tRNA (R03940, EC 2.1.2.9). Catalysed by methionyl-tRNA formyltransferase: IAU68_06285.
Tetrahydrofolate <=> 5,10-Methenyltetrahydrofolate. 5'-Phosphoribosylglycinamide + 5,10-Methenyltetrahydrofolate + H2O <=> 5'-Phosphoribosyl-N-formylglycinamide + Tetrahydrofolate (R04326, EC 2.1.2.2). Catalysed by phosphoribosylglycinamide formyltransferase 1: IAU68_03105.
Folate <=> Tetrahydrofolate. Tetrahydrofolate + 2 NADP+ <=> Folate + 2 NADPH + 2 H+ (R00940, EC 1.5.1.3). Catalysed by dihydrofolate reductase: IAU68_03040.
Dihydrofolate <=> Folate. Dihydrofolate + NADP+ <=> Folate + NADPH + H+ (R02236, EC 1.5.1.3). Catalysed by dihydrofolate reductase: IAU68_03040.
Thiosulfate <=> Sulfite. Thiosulfate + Cyanide ion <=> Sulfite + Thiocyanate (R01931, EC 2.8.1.1). Catalysed by thiosulfate/3-mercaptopyruvate sulfurtransferase: IAU68_02265, IAU68_10270.
Adenylyl sulfate <=> P1,P4-Bis(5'-adenosyl)tetraphosphate. Adenylyl sulfate + ATP <=> Sulfate + P1,P4-Bis(5'-adenosyl)tetraphosphate (R01618, EC 2.7.7.53). Catalysed by ATP adenylyltransferase: IAU68_06570.
AMP <=> Adenine. AMP + H2O <=> Adenine + D-Ribose 5-phosphate (R00182, EC 3.2.2.4). Catalysed by AMP nucleosidase: amn (IAU68_00275).
Adenosine <=> Adenine. Adenosine + H2O <=> Adenine + D-Ribose (R01245, EC 3.2.2.1). Catalysed by purine nucleosidase: IAU68_04675.
Adenosine <=> Adenine. Adenosine + Orthophosphate <=> Adenine + alpha-D-Ribose 1-phosphate (R01561, EC 2.4.2.1). Catalysed by purine-nucleoside/S-methyl-5'-thioadenosine phosphorylase / adenosine deaminase: pgeF.
AMP <=> Adenine. AMP + Diphosphate <=> Adenine + 5-Phospho-alpha-D-ribose 1-diphosphate (R00190, EC 2.4.2.7). Catalysed by adenine phosphoribosyltransferase: IAU68_06505.
P1,P4-Bis(5'-adenosyl)tetraphosphate <=> ADP. ADP + ATP <=> Orthophosphate + P1,P4-Bis(5'-adenosyl)tetraphosphate (R00126, EC 2.7.7.53). Catalysed by ATP adenylyltransferase: IAU68_06570.
ATP <=> 3',5'-Cyclic AMP. ATP <=> 3',5'-Cyclic AMP + Diphosphate (R00089, EC 4.6.1.1). Catalysed by adenylate cyclase: IAU68_00910.
dATP <=> dADP. dATP + Pyruvate <=> dADP + Phosphoenolpyruvate (R01138, EC 2.7.1.40). Catalysed by pyruvate kinase: pyk.
dADP <=> dAMP. ATP + dAMP <=> ADP + dADP (R01547, EC 2.7.4.3). Catalysed by adenylate kinase: IAU68_01795.
